Saccharomyces_cerevisiae (Yeast-Species-GEMs, yeastGEM): Porphyrin and chlorophyll metabolism
Organism: Saccharomyces cerevisiae
14 reactions and 13 genes.

- H+ + L-glycine + succinyl-CoA → 5-aminolevulinate + CO2 + CoA in the mitochondrion. 5-aminolevulinate synthase (EC 2.3.1.37), encoded by HEM1. KEGG R00830; MetaNetX MNXR95695.
- ATP + L-glutamate + tRNA(Glu) → AMP + diphosphate + Glu-tRNA(Glu) in the cytoplasm. glutamyl-tRNA synthetase (EC 6.1.1.17), encoded by GUS1. KEGG R05578; MetaNetX MNXR100295.
- ATP + L-glutamate + tRNA(Glu) → AMP + diphosphate + Glu-tRNA(Glu) in the mitochondrion. glutamyl-tRNA synthetase (EC 6.1.1.17), encoded by MSE1. KEGG R05578; MetaNetX MNXR100295.
- 2 5-aminolevulinate → H+ + 2 H2O + porphobilinogen in the cytoplasm. porphobilinogen synthase (EC 4.2.1.24), encoded by HEM2. KEGG R00036; MetaNetX MNXR103095.
- H2O + 4 porphobilinogen → 4 ammonium + preuroporphyrinogen in the cytoplasm. hydroxymethylbilane synthase (EC 2.5.1.61), encoded by HEM3. MetaNetX MNXR100658.
- preuroporphyrinogen → H2O + uroporphyrinogen III in the cytoplasm. uroporphyrinogen-III synthase (EC 4.2.1.75), encoded by HEM4. KEGG R03165; MetaNetX MNXR105139.
- 4 H+ + uroporphyrinogen III → 4 CO2 + coproporphyrinogen III in the cytoplasm. uroporphyrinogen decarboxylase (uroporphyrinogen III) (EC 4.1.1.37), encoded by HEM12. KEGG R03197; MetaNetX MNXR105140.
- coproporphyrinogen III + 2 H+ + oxygen → 2 CO2 + 2 H2O + protoporphyrinogen in the cytoplasm. coproporphyrinogen oxidase (O2 required) (EC 1.3.3.3), encoded by HEM13. KEGG R03220; MetaNetX MNXR96880.
- 2 S-adenosyl-L-methionine + uroporphyrinogen III → H+ + precorrin-2 + 2 S-adenosyl-L-homocysteine in the cytoplasm. uroporphyrinogen methyltransferase (EC 2.1.1.107), encoded by MET1. KEGG R03194; MetaNetX MNXR105137.
- NAD + precorrin-2 → H+ + NADH + sirohydrochlorin in the cytoplasm. sirohydrochlorin dehydrogenase (EC 1.3.1.76, 4.99.1.4), encoded by MET8. MetaNetX MNXR104373.
- iron(2+) + sirohydrochlorin → 3 H+ + siroheme in the cytoplasm. sirohydrochlorin ferrochetalase (EC 1.3.1.76, 4.99.1.4), encoded by MET8. KEGG R02864; MetaNetX MNXR104375.
- 3 oxygen + 2 protoporphyrinogen → 6 H2O + 2 protoporphyrin in the mitochondrion. protoporphyrinogen oxidase (EC 1.3.3.4), encoded by HEM14. KEGG R03222; MetaNetX MNXR103132.
- iron(2+) + protoporphyrin → ferroheme b + 2 H+ in the mitochondrion. ferrochelatase (EC 4.99.1.1), encoded by HEM15. KEGG R00310; MetaNetX MNXR99471.
- farnesyl diphosphate + ferroheme b + H2O → diphosphate + heme o in the mitochondrion. Heme O synthase (EC 2.5.1.-), encoded by COX10. KEGG R07411; MetaNetX MNXR100596.